# Metabolic pathways - Basfia succiniciproducens (part 5 of 6)
KEGG pathway bsun01100
Organism: Basfia succiniciproducens (Prokaryotes > Bacteria > other Gammaproteobacteria > Basfia)
The steps and any description are KEGG's general ones. This genome's genes are matched to them by orthology.

Further reactions:
* Folinic acid <=> 5,10-Methenyltetrahydrofolate. ATP + Folinic acid + H+ <=> ADP + Orthophosphate + 5,10-Methenyltetrahydrofolate (R02301, EC 6.3.3.2). Catalysed by 5-formyltetrahydrofolate cyclo-ligase: A4G13_00250.
* Tetrahydrofolate <=> 10-Formyltetrahydrofolate. L-Methionyl-tRNA + 10-Formyltetrahydrofolate <=> Tetrahydrofolate + N-Formylmethionyl-tRNA (R03940, EC 2.1.2.9). Catalysed by methionyl-tRNA formyltransferase: A4G13_08000.
* Tetrahydrofolate <=> 5,10-Methenyltetrahydrofolate. 5'-Phosphoribosylglycinamide + 5,10-Methenyltetrahydrofolate + H2O <=> 5'-Phosphoribosyl-N-formylglycinamide + Tetrahydrofolate (R04326, EC 2.1.2.2). Catalysed by phosphoribosylglycinamide formyltransferase 1: A4G13_01000.
* Folate <=> Tetrahydrofolate. Tetrahydrofolate + 2 NADP+ <=> Folate + 2 NADPH + 2 H+ (R00940, EC 1.5.1.3). Catalysed by dihydrofolate reductase: A4G13_06335.
* Dihydrofolate <=> Folate. Dihydrofolate + NADP+ <=> Folate + NADPH + H+ (R02236, EC 1.5.1.3). Catalysed by dihydrofolate reductase: A4G13_06335.
* L-Methionine <=> Methanethiol. O-Acetyl-L-homoserine + Methanethiol <=> L-Methionine + Acetate (R00651, EC 2.5.1.49). Catalysed by O-acetylhomoserine (thiol)-lyase: A4G13_04355.
* Thiosulfate <=> Sulfite. Thiosulfate + Cyanide ion <=> Sulfite + Thiocyanate (R01931, EC 2.8.1.1). Catalysed by thiosulfate sulfurtransferase: A4G13_07890.
* P1,P4-Bis(5'-adenosyl)tetraphosphate <=> ADP. P1,P4-Bis(5'-adenosyl)tetraphosphate + H2O <=> 2 ADP (R00125, EC 3.6.1.41). Catalysed by bis(5'-nucleosyl)-tetraphosphatase (symmetrical): A4G13_01020.
* AMP <=> Adenine. AMP + H2O <=> Adenine + D-Ribose 5-phosphate (R00182, EC 3.2.2.4). Catalysed by pyrimidine/purine-5'-nucleotide nucleosidase: A4G13_03135.
* Adenosine <=> Adenine. Adenosine + Orthophosphate <=> Adenine + alpha-D-Ribose 1-phosphate (R01561, EC 2.4.2.1). Catalysed by purine-nucleoside phosphorylase: A4G13_06805; purine-nucleoside/S-methyl-5'-thioadenosine phosphorylase / adenosine deaminase: A4G13_06495.
* AMP <=> Adenine. AMP + Diphosphate <=> Adenine + 5-Phospho-alpha-D-ribose 1-diphosphate (R00190, EC 2.4.2.7). Catalysed by adenine phosphoribosyltransferase: A4G13_02135.
* ATP <=> AMP. ATP + H2O <=> AMP + Diphosphate (R00087, EC 3.6.1.9). Catalysed by nucleoside triphosphate diphosphatase: A4G13_10170.
* ATP <=> 3',5'-Cyclic AMP. ATP <=> 3',5'-Cyclic AMP + Diphosphate (R00089, EC 4.6.1.1). Catalysed by adenylate cyclase, class 1: A4G13_09825.
* 3',5'-Cyclic AMP <=> AMP. 3',5'-Cyclic AMP + H2O <=> AMP (R00191, EC 3.1.4.53). Catalysed by 3',5'-cyclic-AMP phosphodiesterase: A4G13_05800.
* dATP <=> dADP. dATP + Pyruvate <=> dADP + Phosphoenolpyruvate (R01138, EC 2.7.1.40). Catalysed by pyruvate kinase: A4G13_03680.
* dADP <=> dAMP. ATP + dAMP <=> ADP + dADP (R01547, EC 2.7.4.3). Catalysed by adenylate kinase: A4G13_01765.
* dAMP <=> Deoxyadenosine. dAMP + H2O <=> Deoxyadenosine + Orthophosphate (R02088, EC 3.1.3.5). Catalysed by 5'/3'-nucleotidase: A4G13_08290.
* Deoxyadenosine <=> Adenine. Deoxyadenosine + Orthophosphate <=> Adenine + 2-Deoxy-D-ribose 1-phosphate (R02557, EC 2.4.2.1). Catalysed by purine-nucleoside phosphorylase: A4G13_06805.
* ATP <=> dATP. ATP + Formate <=> dATP + CO2 + H2O (R11634, EC 1.1.98.6). Catalysed by ribonucleoside-triphosphate reductase (formate): A4G13_01030.
* Dimethyl sulfide <=> Dimethyl sulfoxide. Dimethyl sulfide + Menaquinone + H2O <=> Dimethyl sulfoxide + Menaquinol (R09501, EC 1.8.5.3). Catalysed by anaerobic dimethyl sulfoxide reductase subunit B: A4G13_08665; anaerobic dimethyl sulfoxide reductase subunit C: A4G13_08670.
* 1-(5'-Phosphoribosyl)-5-amino-4-imidazolecarboxamide <=> 5-Amino-4-imidazolecarboxyamide. 1-(5'-Phosphoribosyl)-5-amino-4-imidazolecarboxamide + Diphosphate <=> 5-Amino-4-imidazolecarboxyamide + 5-Phospho-alpha-D-ribose 1-diphosphate (R04378, EC 2.4.2.7). Catalysed by adenine phosphoribosyltransferase: A4G13_02135.
* Hypoxanthine <=> Deoxyinosine. Deoxyinosine + Orthophosphate <=> Hypoxanthine + 2-Deoxy-D-ribose 1-phosphate (R02748, EC 2.4.2.1). Catalysed by purine-nucleoside phosphorylase: A4G13_06805.
* IMP <=> Hypoxanthine. IMP + Diphosphate <=> Hypoxanthine + 5-Phospho-alpha-D-ribose 1-diphosphate (R01132, EC 2.4.2.8). Catalysed by hypoxanthine phosphoribosyltransferase: A4G13_01225.
* Dimethylallyl diphosphate <=> tRNA containing 6-isopentenyladenosine. Dimethylallyl diphosphate + tRNA adenine <=> Diphosphate + tRNA containing 6-isopentenyladenosine (R01122, EC 2.5.1.75). Catalysed by tRNA dimethylallyltransferase: A4G13_05050.
* 3-Methyl-2-oxobutanoic acid <=> L-Valine. L-Valine + Pyruvate <=> 3-Methyl-2-oxobutanoic acid + L-Alanine (R01215, EC 2.6.1.66). Catalysed by alanine-synthesizing transaminase: A4G13_06620.
* 2-Oxobutanoate <=> Propanoyl-CoA. 2-Oxobutanoate + CoA <=> Propanoyl-CoA + Formate (R06987, EC 2.3.1.54). Catalysed by formate C-acetyltransferase: A4G13_10380.
* alpha-D-Glucose <=> D-Fructose (R00878, EC 5.3.1.5). Catalysed by xylose isomerase: A4G13_08485, A4G13_09505.
* D-Fructose <=> D-Fructose 6-phosphate. ATP + D-Fructose <=> ADP + D-Fructose 6-phosphate (R00760, EC 2.7.1.4). Catalysed by fructokinase: A4G13_03825.
* D-Fructose 1-phosphate <=> Glycerone phosphate. D-Fructose 1-phosphate <=> Glycerone phosphate + D-Glyceraldehyde (R02568, EC 4.1.2.13). Catalysed by fructose-bisphosphate aldolase, class II: A4G13_09675.
* D-Fructose 1-phosphate <=> D-Fructose 1,6-bisphosphate. ATP + D-Fructose 1-phosphate <=> ADP + D-Fructose 1,6-bisphosphate (R13203, EC 2.7.1.56). Catalysed by 1-phosphofructokinase: A4G13_07875.
* D-Mannose <=> D-Mannose 6-phosphate. Protein N(pi)-phospho-L-histidine + D-Mannose <=> Protein histidine + D-Mannose 6-phosphate (R02630, EC 2.7.1.191). Catalysed by mannose PTS system EIIAB component: A4G13_00955, A4G13_08445; mannose PTS system EIIC component: A4G13_00950, A4G13_08450; mannose PTS system EIID component: A4G13_00945, A4G13_08455.
* D-Fructose <=> D-Fructose 1-phosphate. Protein N(pi)-phospho-L-histidine + D-Fructose <=> Protein histidine + D-Fructose 1-phosphate (R03232, EC 2.7.1.202). Catalysed by fructose PTS system EIIBC or EIIC component: A4G13_07870.
* alpha-D-Glucose <=> beta-D-Glucose (R01602, EC 5.1.3.3). Catalysed by aldose 1-epimerase: A4G13_00775, A4G13_01090.
* alpha-D-Glucose 6-phosphate <=> alpha-D-Glucose. Protein N(pi)-phospho-L-histidine + D-Glucose <=> Protein histidine + alpha-D-Glucose 6-phosphate (R02738, EC 2.7.1.199). Catalysed by sugar PTS system EIIA component: A4G13_04995.
* CTP <=> CMP. CTP + H2O <=> CMP + Diphosphate (R00515, EC 3.6.1.9). Catalysed by nucleoside triphosphate diphosphatase: A4G13_10170.
* CMP <=> Cytosine. CMP + H2O <=> Cytosine + D-Ribose 5-phosphate (R00510, EC 3.2.2.10). Catalysed by pyrimidine/purine-5'-nucleotide nucleosidase: A4G13_03135.
* CMP <=> Cytidine. CMP + H2O <=> Cytidine + Orthophosphate (R00511, EC 3.1.3.5, 3.1.3.-). Catalysed by 5'/3'-nucleotidase: A4G13_08290; pyrimidine 5'-nucleotidase: A4G13_06825.
* Cytidine <=> Uridine. Cytidine + H2O <=> Uridine + Ammonia (R01878, EC 3.5.4.5). Catalysed by cytidine deaminase: A4G13_06430.
* CMP <=> Cytidine. ATP + Cytidine <=> ADP + CMP (R00513, EC 2.7.1.48). Catalysed by uridine kinase: A4G13_05375.
* CMP <=> Cytidine. UTP + Cytidine <=> UDP + CMP (R00516). Catalysed by uridine kinase: A4G13_05375.
* CMP <=> Cytidine. GTP + Cytidine <=> GDP + CMP (R00517, EC 2.7.1.48). Catalysed by uridine kinase: A4G13_05375.
* CMP <=> Cytidine. dATP + Cytidine <=> dADP + CMP (R01548). Catalysed by uridine kinase: A4G13_05375.
* CMP <=> Cytidine. dGTP + Cytidine <=> dGDP + CMP (R02091). Catalysed by uridine kinase: A4G13_05375.
* CMP <=> Cytidine. dCTP + Cytidine <=> dCDP + CMP (R02371). Catalysed by uridine kinase: A4G13_05375.
* CMP <=> Cytidine. dUTP + Cytidine <=> dUDP + CMP (R02372). Catalysed by uridine kinase: A4G13_05375.
* CDP <=> CMP. ATP + CMP <=> ADP + CDP (R00512, EC 2.7.4.25). Catalysed by CMP/dCMP kinase: A4G13_04860.
* dCTP <=> dUTP. dCTP + H2O <=> dUTP + Ammonia (R02325, EC 3.5.4.13). Catalysed by dCTP deaminase: A4G13_05370.
* dUDP <=> dUMP. ATP + dUMP <=> ADP + dUDP (R02098, EC 2.7.4.9). Catalysed by dTMP kinase: A4G13_00700.
* dUTP <=> UTP. UTP + Formate <=> dUTP + CO2 + H2O (R11635, EC 1.1.98.6). Catalysed by ribonucleoside-triphosphate reductase (formate): A4G13_01030.
* CTP <=> dCTP. CTP + Formate <=> dCTP + CO2 + H2O (R11636, EC 1.1.98.6). Catalysed by ribonucleoside-triphosphate reductase (formate): A4G13_01030.
* Glutaconyl-1-CoA <=> Crotonoyl-CoA. Glutaconyl-1-CoA <=> Crotonoyl-CoA + CO2 (R03028, EC 1.3.8.6, 7.2.4.5). Catalysed by carboxybiotin decarboxylase: A4G13_09000.
* L-Serine <=> D-Serine (R00589, EC 5.1.1.10). Catalysed by amino-acid racemase: A4G13_08890.
* L-Serine <=> Dehydroalanine. L-Serine <=> Dehydroalanine + H2O (R00590, EC 4.3.1.17). Catalysed by L-serine dehydratase: A4G13_04180.
* L-Serine <=> 5,10-Methylenetetrahydromethanopterin. L-Serine + 5,6,7,8-Tetrahydromethanopterin <=> 5,10-Methylenetetrahydromethanopterin + Glycine + H2O (R09099, EC 2.1.2.1). Catalysed by glycine hydroxymethyltransferase: glyA.
* D-Glycerate <=> 2-Hydroxy-3-oxopropanoate. D-Glycerate + NAD+ <=> 2-Hydroxy-3-oxopropanoate + NADH + H+ (R01745, EC 1.1.1.60). Catalysed by 2-hydroxy-3-oxopropionate reductase: A4G13_01260.
* D-Glycerate <=> 2-Hydroxy-3-oxopropanoate. D-Glycerate + NADP+ <=> 2-Hydroxy-3-oxopropanoate + NADPH + H+ (R01747, EC 1.1.1.60). Catalysed by 2-hydroxy-3-oxopropionate reductase: A4G13_01260.
* Chitobiose <=> N-Acetyl-D-glucosamine. Chitobiose + H2O <=> 2 N-Acetyl-D-glucosamine (R00022, EC 3.2.1.52). Catalysed by beta-N-acetylhexosaminidase: A4G13_10360; hexosaminidase: A4G13_03315.
* Uroporphyrinogen I <=> Coproporphyrinogen I. Uroporphyrinogen I <=> Coproporphyrinogen I + 4 CO2 (R04972, EC 4.1.1.37). Catalysed by uroporphyrinogen decarboxylase: A4G13_09430.
* Hydroxyproline <=> L-1-Pyrroline-3-hydroxy-5-carboxylate. Hydroxyproline + NAD+ <=> L-1-Pyrroline-3-hydroxy-5-carboxylate + NADH + H+ (R03291, EC 1.5.1.2). Catalysed by pyrroline-5-carboxylate reductase: A4G13_06610.
* Hydroxyproline <=> L-1-Pyrroline-3-hydroxy-5-carboxylate. Hydroxyproline + NADP+ <=> L-1-Pyrroline-3-hydroxy-5-carboxylate + NADPH + H+ (R03293, EC 1.5.1.2). Catalysed by pyrroline-5-carboxylate reductase: A4G13_06610.
* UMP <=> UTP. UTP + H2O <=> UMP + Diphosphate (R00662, EC 3.6.1.9). Catalysed by nucleoside triphosphate diphosphatase: A4G13_10170.
* UMP <=> Uridine. UMP + H2O <=> Uridine + Orthophosphate (R00963, EC 3.1.3.5, 3.1.3.-). Catalysed by 5'/3'-nucleotidase: A4G13_08290; pyrimidine 5'-nucleotidase: A4G13_06825.
* UMP <=> Uracil. UMP + Diphosphate <=> Uracil + 5-Phospho-alpha-D-ribose 1-diphosphate (R00966, EC 2.4.2.9). Catalysed by uracil phosphoribosyltransferase: A4G13_06705; pyrimidine operon attenuation protein / uracil phosphoribosyltransferase: A4G13_01005.
* UMP <=> Uridine. UTP + Uridine <=> UDP + UMP (R00967). Catalysed by uridine kinase: A4G13_05375.
* UMP <=> Uridine. GTP + Uridine <=> GDP + UMP (R00968, EC 2.7.1.48). Catalysed by uridine kinase: A4G13_05375.
* UMP <=> Uridine. ITP + Uridine <=> IDP + UMP (R00970). Catalysed by uridine kinase: A4G13_05375.
* UMP <=> Uridine. dGTP + Uridine <=> dGDP + UMP (R01880). Catalysed by uridine kinase: A4G13_05375.
* UMP <=> Uridine. dTTP + Uridine <=> dTDP + UMP (R02097). Catalysed by uridine kinase: A4G13_05375.
* UMP <=> Uridine. dCTP + Uridine <=> dCDP + UMP (R02327). Catalysed by uridine kinase: A4G13_05375.
* UMP <=> Uridine. dUTP + Uridine <=> dUDP + UMP (R02332). Catalysed by uridine kinase: A4G13_05375.
* UMP <=> Uracil. UMP + H2O <=> Uracil + D-Ribose 5-phosphate (R12955, EC 3.2.2.10). Catalysed by pyrimidine/purine-5'-nucleotide nucleosidase: A4G13_03135.
* Riboflavin <=> FMN. FMN + H2O <=> Riboflavin + Orthophosphate (R00548, EC 3.1.3.102). Catalysed by FMN hydrolase / 5-amino-6-(5-phospho-D-ribitylamino)uracil phosphatase: A4G13_00485.
* Thiamin diphosphate <=> Thiamin monophosphate. Thiamin diphosphate + H2O <=> Thiamin monophosphate + Orthophosphate (R00615, EC 3.6.1.-). Catalysed by ribosome biogenesis GTPase / thiamine phosphate phosphatase: A4G13_05010.
* Thiamin diphosphate <=> Thiamin triphosphate. Thiamin diphosphate + ADP <=> Thiamin triphosphate + AMP (R11319, EC 2.7.4.3). Catalysed by adenylate kinase: A4G13_01765.
* Inositol 1-phosphate <=> myo-Inositol. Inositol 1-phosphate + H2O <=> myo-Inositol + Orthophosphate (R01185, EC 3.1.3.25). Catalysed by myo-inositol-1(or 4)-monophosphatase: A4G13_05965.
* Menaquinone <=> Menaquinol. Menaquinone + H+ + NADH <=> Menaquinol + NAD+ (R02964, EC 1.6.5.2). Catalysed by NAD(P)H dehydrogenase (quinone): A4G13_01940; NAD(P)H dehydrogenase (quinone): A4G13_09235.
* Links Ubiquinol and Ubiquinone. 2 Ubiquinol + Oxygen + 4 H+ <=> 2 Ubiquinone + 2 H2O + 4 H+ (R11325, EC 7.1.1.7). Catalysed by cytochrome bd ubiquinol oxidase subunit I: A4G13_01380; cytochrome bd ubiquinol oxidase subunit II: A4G13_01385.
* meso-2,6-Diaminoheptanedioate <=> UDP-N-acetylmuramoyl-L-alanyl-gamma-D-glutamyl-meso-2,6-diaminopimelate. ATP + UDP-N-acetylmuramoyl-L-alanyl-D-glutamate + meso-2,6-Diaminoheptanedioate <=> ADP + Orthophosphate + UDP-N-acetylmuramoyl-L-alanyl-gamma-D-glutamyl-meso-2,6-diaminopimelate (R02788, EC 6.3.2.13). Catalysed by UDP-N-acetylmuramoyl-L-alanyl-D-glutamate--2,6-diaminopimelate ligase: A4G13_05700.
* UDP-N-acetylmuramoyl-L-alanyl-gamma-D-glutamyl-meso-2,6-diaminopimelate <=> UDP-N-acetylmuramoyl-L-alanyl-D-glutamyl-6-carboxy-L-lysyl-D-alanyl-D-alanine. ATP + UDP-N-acetylmuramoyl-L-alanyl-gamma-D-glutamyl-meso-2,6-diaminopimelate + D-Alanyl-D-alanine <=> ADP + Orthophosphate + UDP-N-acetylmuramoyl-L-alanyl-D-glutamyl-6-carboxy-L-lysyl-D-alanyl-D-alanine (R04617, EC 6.3.2.10). Catalysed by UDP-N-acetylmuramoyl-tripeptide--D-alanyl-D-alanine ligase: murF (A4G13_05695).
* UDP-N-acetylmuramoyl-L-alanyl-D-glutamyl-6-carboxy-L-lysyl-D-alanyl-D-alanine <=> Undecaprenyl-diphospho-N-acetylmuramoyl-L-alanyl-D-glutamyl-meso-2,6-diaminopimeloyl-D-alanyl-D-alanine. UDP-N-acetylmuramoyl-L-alanyl-D-glutamyl-6-carboxy-L-lysyl-D-alanyl-D-alanine + di-trans,poly-cis-Undecaprenyl phosphate <=> UMP + Undecaprenyl-diphospho-N-acetylmuramoyl-L-alanyl-D-glutamyl-meso-2,6-diaminopimeloyl-D-alanyl-D-alanine (R05630, EC 2.7.8.13). Catalysed by phospho-N-acetylmuramoyl-pentapeptide-transferase: A4G13_05690.
* Undecaprenyl-diphospho-N-acetylmuramoyl-L-alanyl-D-glutamyl-meso-2,6-diaminopimeloyl-D-alanyl-D-alanine <=> Undecaprenyl-diphospho-N-acetylmuramoyl-(N-acetylglucosamine)-L-alanyl-D-glutamyl-meso-2,6-diaminopimeloyl-D-alanyl-D-alanine. Undecaprenyl-diphospho-N-acetylmuramoyl-L-alanyl-D-glutamyl-meso-2,6-diaminopimeloyl-D-alanyl-D-alanine + UDP-N-acetyl-alpha-D-glucosamine <=> Undecaprenyl-diphospho-N-acetylmuramoyl-(N-acetylglucosamine)-L-alanyl-D-glutamyl-meso-2,6-diaminopimeloyl-D-alanyl-D-alanine + UDP (R05032, EC 2.4.1.227). Catalysed by UDP-N-acetylglucosamine--N-acetylmuramyl-(pentapeptide) pyrophosphoryl-undecaprenol N-acetylglucosamine transferase: A4G13_05675.
* UDP-glucose <=> D-Glucose 1-phosphate. UDP-glucose + H2O <=> UMP + D-Glucose 1-phosphate (R00287, EC 3.6.1.9). Catalysed by nucleoside triphosphate diphosphatase: A4G13_10170.
* Sucrose <=> D-Glucose + D-Fructose. Sucrose + H2O <=> D-Fructose + D-Glucose (R00801, EC 3.2.1.20, 3.2.1.26). Catalysed by alpha-glucosidase: A4G13_00560; beta-fructofuranosidase: A4G13_02315.
* alpha,alpha'-Trehalose 6-phosphate <=> D-Glucose. H2O + alpha,alpha'-Trehalose 6-phosphate <=> D-Glucose + D-Glucose 6-phosphate (R00837, EC 3.2.1.93). Catalysed by trehalose-6-phosphate hydrolase: A4G13_03830.
* D-Glucuronolactone <=> D-Glucarate. D-Glucuronolactone + NAD+ + 2 H2O <=> D-Glucarate + NADH + H+ (R02957, EC 1.2.1.3). Catalysed by aldehyde dehydrogenase (NAD+): A4G13_05210, A4G13_07585.
* D-Glucarate <=> 5-Dehydro-4-deoxy-D-glucarate. D-Glucarate <=> 5-Dehydro-4-deoxy-D-glucarate + H2O (R02752, EC 4.2.1.40). Catalysed by glucarate dehydratase: A4G13_01250.
* 5-Dehydro-4-deoxy-D-glucarate <=> 2-Hydroxy-3-oxopropanoate. 5-Dehydro-4-deoxy-D-glucarate <=> Pyruvate + 2-Hydroxy-3-oxopropanoate (R02754, EC 4.1.2.20). Catalysed by 2-dehydro-3-deoxyglucarate aldolase: A4G13_01255.
* D-Glucarate <=> 2-Dehydro-3-deoxy-D-glucarate. D-Glucarate <=> 2-Dehydro-3-deoxy-D-glucarate + H2O (R08056, EC 4.2.1.40). Catalysed by glucarate dehydratase: A4G13_01250.
* 3-Dehydro-L-gulonate <=> (4R,5S)-4,5,6-Trihydroxy-2,3-dioxohexanoate. 3-Dehydro-L-gulonate + NAD+ <=> (4R,5S)-4,5,6-Trihydroxy-2,3-dioxohexanoate + NADH + H+ (R02637, EC 1.1.1.130). Catalysed by 3-dehydro-L-gulonate 2-dehydrogenase: A4G13_09070.
* 3-Dehydro-L-gulonate <=> (4R,5S)-4,5,6-Trihydroxy-2,3-dioxohexanoate. 3-Dehydro-L-gulonate + NADP+ <=> (4R,5S)-4,5,6-Trihydroxy-2,3-dioxohexanoate + NADPH + H+ (R02639, EC 1.1.1.130). Catalysed by 3-dehydro-L-gulonate 2-dehydrogenase: A4G13_09070.
* 3-Dehydro-L-gulonate <=> 3-Dehydro-L-gulonate 6-phosphate. 3-Dehydro-L-gulonate + ATP <=> 3-Dehydro-L-gulonate 6-phosphate + ADP (R07127, EC 2.7.1.53). Catalysed by L-xylulokinase: A4G13_05490, A4G13_09040.
* L-Xylulose <=> L-Xylulose 5-phosphate. ATP + L-Xylulose <=> ADP + L-Xylulose 5-phosphate (R01901, EC 2.7.1.53). Catalysed by L-xylulokinase: A4G13_05490, A4G13_09040.
* L-Xylulose <=> L-Xylulose 1-phosphate. ATP + L-Xylulose <=> ADP + L-Xylulose 1-phosphate (R01902, EC 2.7.1.5). Catalysed by rhamnulokinase: A4G13_08705.
* L-Xylulose 1-phosphate <=> Glycolaldehyde. L-Xylulose 1-phosphate <=> Glycerone phosphate + Glycolaldehyde (R01785, EC 4.1.2.19). Catalysed by rhamnulose-1-phosphate aldolase: A4G13_08715.
* L-Arabinose <=> L-Ribulose (R01761, EC 5.3.1.4). Catalysed by L-arabinose isomerase: A4G13_09090.
* O-Succinyl-L-homoserine <=> 2-Oxobutanoate. O-Succinyl-L-homoserine + H2O <=> 2-Oxobutanoate + Succinate + Ammonia (R00999, EC 2.5.1.48). Catalysed by cystathionine gamma-synthase: A4G13_05570.
* O-Succinyl-L-homoserine <=> L-Homocysteine. O-Succinyl-L-homoserine + Hydrogen sulfide <=> L-Homocysteine + Succinate (R01288, EC 2.5.1.48). Catalysed by cystathionine gamma-synthase: A4G13_05570.
* Indole-3-acetaldehyde <=> Indole-3-acetate. Indole-3-acetaldehyde + NAD+ + H2O <=> Indole-3-acetate + NADH + H+ (R02678, EC 1.2.1.3). Catalysed by aldehyde dehydrogenase (NAD+): A4G13_05210, A4G13_07585.
* Nicotinate D-ribonucleotide <=> Nicotinate. Nicotinate D-ribonucleotide + Diphosphate + ADP + Orthophosphate <=> Nicotinate + 5-Phospho-alpha-D-ribose 1-diphosphate + ATP + H2O + H+ (R01724, EC 6.3.4.21). Catalysed by nicotinate phosphoribosyltransferase: A4G13_06760.
* Nicotinate D-ribonucleotide <=> Deamino-NAD+. Deamino-NAD+ + H2O <=> AMP + Nicotinate D-ribonucleotide (R03004, EC 3.6.1.22, 3.6.1.9). Catalysed by NAD+ diphosphatase: A4G13_09425; nucleoside triphosphate diphosphatase: A4G13_10170.
* Nicotinate D-ribonucleotide <=> Nicotinate D-ribonucleoside. Nicotinate D-ribonucleotide + H2O <=> Nicotinate D-ribonucleoside + Orthophosphate (R03346, EC 3.1.3.5). Catalysed by 5'/3'-nucleotidase: A4G13_08290.
* Nicotinate D-ribonucleoside <=> Nicotinate. Nicotinate D-ribonucleoside + Orthophosphate <=> Nicotinate + alpha-D-Ribose 1-phosphate + H+ (R02295, EC 2.4.2.1). Catalysed by purine-nucleoside phosphorylase: A4G13_06805.
* NAD+ <=> NADP+. ATP + NAD+ <=> ADP + NADP+ (R00104, EC 2.7.1.23). Catalysed by NAD+ kinase: A4G13_01525.
* NAD+ <=> NADP+. NADPH + NAD+ + H+ <=> NADP+ + NADH + H+ (R13176, EC 7.1.1.1). Catalysed by proton-translocating NAD(P)+ transhydrogenase subunit alpha: A4G13_03795; proton-translocating NAD(P)+ transhydrogenase subunit beta: A4G13_03790.
* dGDP <=> dGTP. dGTP + Pyruvate <=> dGDP + Phosphoenolpyruvate (R01858, EC 2.7.1.40). Catalysed by pyruvate kinase: A4G13_03680.
* dGDP <=> dGMP. ATP + dGMP <=> ADP + dGDP (R02090, EC 2.7.4.8). Catalysed by guanylate kinase: A4G13_06020.
* dCDP <=> dCMP. ATP + dCMP <=> ADP + dCDP (R01665, EC 2.7.4.25). Catalysed by CMP/dCMP kinase: A4G13_04860.
* L-Alanine <=> D-Alanine (R00401, EC 5.1.1.1). Catalysed by alanine racemase: A4G13_03605.
* Formate <=> CO2. Formate + NAD+ <=> H+ + CO2 + NADH (R00519, EC 1.17.1.9). Catalysed by formate dehydrogenase major subunit: A4G13_02225, A4G13_02230, A4G13_02870; formate dehydrogenase iron-sulfur subunit: A4G13_02220, A4G13_02865; formate dehydrogenase subunit gamma: A4G13_02215, A4G13_02860.
* L-Arginine <=> D-Arginine (R00567, EC 5.1.1.10). Catalysed by amino-acid racemase: A4G13_08890.
* Indole <=> L-Tryptophan. L-Serine + Indole <=> L-Tryptophan + H2O (R00674, EC 4.2.1.20). Catalysed by tryptophan synthase alpha chain: A4G13_03490; tryptophan synthase beta chain: A4G13_03485.
* Pyridoxal phosphate <=> Pyridoxamine phosphate. Pyridoxamine phosphate + H2O + Oxygen <=> Pyridoxal phosphate + Ammonia + Hydrogen peroxide (R00277, EC 1.4.3.5). Catalysed by pyridoxamine 5'-phosphate oxidase: A4G13_07455.
* Pyridoxamine phosphate <=> Pyridoxamine. ATP + Pyridoxamine <=> ADP + Pyridoxamine phosphate (R02493, EC 2.7.1.35). Catalysed by pyridoxine kinase: A4G13_01805.
* D-Gluconic acid <=> D-Glucono-1,5-lactone. D-Glucono-1,5-lactone + H2O <=> D-Gluconic acid (R01519, EC 3.1.1.17). Catalysed by gluconolactonase: A4G13_01230.
* D-Gluconic acid <=> 6-Phospho-D-gluconate. ATP + D-Gluconic acid <=> ADP + 6-Phospho-D-gluconate (R01737, EC 2.7.1.12). Catalysed by gluconokinase: idnK (A4G13_02515).
* 2-Dehydro-3-deoxy-D-gluconate <=> (4S)-4,6-Dihydroxy-2,5-dioxohexanoate. 2-Dehydro-3-deoxy-D-gluconate + NAD+ <=> (4S)-4,6-Dihydroxy-2,5-dioxohexanoate + NADH + H+ (R01542, EC 1.1.1.127). Catalysed by 2-dehydro-3-deoxy-D-gluconate 5-dehydrogenase: A4G13_00670.
* O-Phospho-L-serine <=> L-Cysteine. O-Phospho-L-serine + Hydrogen sulfide <=> L-Cysteine + Orthophosphate (R07274, EC 2.5.1.47). Catalysed by cysteine synthase: A4G13_06175.
* Thymidine <=> dTMP. ATP + Thymidine <=> ADP + dTMP (R01567, EC 2.7.1.21). Catalysed by thymidine kinase: A4G13_06150.
* dTTP <=> dTMP. dTTP + H2O <=> dTMP + Diphosphate (R11323, EC 3.6.1.9). Catalysed by nucleoside triphosphate diphosphatase: A4G13_10170.
* dTMP <=> Thymine. dTMP + H2O <=> Thymine + 2-Deoxy-D-ribose 1-phosphate (R12956, EC 3.2.2.10). Catalysed by pyrimidine/purine-5'-nucleotide nucleosidase: A4G13_03135.
* Thymidine <=> dTMP. dTMP + H2O <=> Thymidine + Orthophosphate (R01569, EC 3.1.3.5, 3.1.3.-). Catalysed by 5'/3'-nucleotidase: A4G13_08290; pyrimidine 5'-nucleotidase: A4G13_06825.
* 7,8-Diaminononanoate <=> 8-Amino-7-(carboxyamino)nonanoate. 7,8-Diaminononanoate + CO2 <=> 8-Amino-7-(carboxyamino)nonanoate (R12933, EC 6.3.3.3). Catalysed by dethiobiotin synthetase: A4G13_02765.
* Biotin <=> Biotinyl-5'-AMP. ATP + Biotin <=> Diphosphate + Biotinyl-5'-AMP (R01074, EC 6.3.4.15). Catalysed by BirA family transcriptional regulator, biotin operon repressor / biotin---[acetyl-CoA-carboxylase] ligase: A4G13_01680.
* Biotinyl-5'-AMP <=> Holo-[carboxylase]. Biotinyl-5'-AMP + Apo-[carboxylase] <=> AMP + Holo-[carboxylase] (R05145, EC 6.3.4.15). Catalysed by BirA family transcriptional regulator, biotin operon repressor / biotin---[acetyl-CoA-carboxylase] ligase: A4G13_01680.
* HCO3- <=> CO2. HCO3- + H+ <=> CO2 + H2O (R10092, EC 4.2.1.1). Catalysed by carbonic anhydrase: A4G13_03120; carbonic anhydrase: A4G13_06580.
* Starch <=> Dextrin. Starch <=> Dextrin + Maltose (R02112, EC 3.2.1.1). Catalysed by alpha-amylase: A4G13_07490.
* Maltodextrin <=> Maltose. Maltodextrin + H2O <=> Maltose (R11262, EC 3.2.1.1). Catalysed by alpha-amylase: A4G13_07490.
* Maltose <=> D-Glucose. Maltose + H2O <=> 2 D-Glucose (R00028, EC 3.2.1.20). Catalysed by alpha-glucosidase: A4G13_00560.
* Maltose <=> D-Glucose. Amylose + n D-Glucose <=> n Maltose (R05196, EC 2.4.1.25). Catalysed by 4-alpha-glucanotransferase: A4G13_03375, A4G13_07505.
* Tetrahydrobiopterin <=> 7,8-Dihydrobiopterin. Tetrahydrobiopterin + NADP+ <=> 7,8-Dihydrobiopterin + NADPH + H+ (R11765, EC 1.5.1.3). Catalysed by dihydrofolate reductase: A4G13_06335.
* L-2,4-Diaminobutanoate <=> 1,3-Diaminopropane. L-2,4-Diaminobutanoate <=> 1,3-Diaminopropane + CO2 (R07650, EC 4.1.1.86). Catalysed by L-2,4-diaminobutyrate decarboxylase: A4G13_01895.
* S-(Hydroxymethyl)glutathione <=> S-Formylglutathione. S-(Hydroxymethyl)glutathione + NAD+ <=> S-Formylglutathione + NADH + H+ (R06983, EC 1.1.1.284). Catalysed by S-(hydroxymethyl)glutathione dehydrogenase / alcohol dehydrogenase: A4G13_04520.
* S-Formylglutathione <=> Formate. S-Formylglutathione + H2O <=> Formate + Glutathione (R00527, EC 3.1.2.12). Catalysed by S-formylglutathione hydrolase: A4G13_04525.
* Trimethylamine <=> Trimethylamine N-oxide. Trimethylamine + 2 Ferricytochrome c + H2O <=> Trimethylamine N-oxide + 2 Ferrocytochrome c + 2 H+ (R02560, EC 1.7.2.3). Catalysed by trimethylamine-N-oxide reductase (cytochrome c): A4G13_00835.
* Molybdoenzyme molybdenum cofactor <=> Guanylyl molybdenum cofactor. Molybdoenzyme molybdenum cofactor + GTP <=> Guanylyl molybdenum cofactor + Diphosphate (R11581, EC 2.7.7.77). Catalysed by molybdenum cofactor guanylyltransferase: A4G13_07425.
* Propanoate <=> Propanoyl phosphate. ATP + Propanoate <=> ADP + Propanoyl phosphate (R01353, EC 2.7.2.1). Catalysed by acetate kinase: A4G13_02735.
* D-Tagatose 6-phosphate <=> D-Tagatose 1,6-bisphosphate. D-Tagatose 6-phosphate + ATP <=> D-Tagatose 1,6-bisphosphate + ADP (R03236, EC 2.7.1.11). Catalysed by 6-phosphofructokinase 1: A4G13_10280.
* D-Tagatose 6-phosphate <=> D-Tagatose 1,6-bisphosphate. CTP + D-Tagatose 6-phosphate <=> CDP + D-Tagatose 1,6-bisphosphate (R03237, EC 2.7.1.11). Catalysed by 6-phosphofructokinase 1: A4G13_10280.
* D-Tagatose 6-phosphate <=> D-Tagatose 1,6-bisphosphate. UTP + D-Tagatose 6-phosphate <=> UDP + D-Tagatose 1,6-bisphosphate (R03238, EC 2.7.1.11). Catalysed by 6-phosphofructokinase 1: A4G13_10280.
* D-Tagatose 6-phosphate <=> D-Tagatose 1,6-bisphosphate. ITP + D-Tagatose 6-phosphate <=> IDP + D-Tagatose 1,6-bisphosphate (R03239, EC 2.7.1.11). Catalysed by 6-phosphofructokinase 1: A4G13_10280.
* myo-Inositol 4-phosphate <=> myo-Inositol. myo-Inositol 4-phosphate + H2O <=> myo-Inositol + Orthophosphate (R01186, EC 3.1.3.25). Catalysed by myo-inositol-1(or 4)-monophosphatase: A4G13_05965.
* Glycerone <=> Glycerone phosphate. Phosphoenolpyruvate + Glycerone <=> Pyruvate + Glycerone phosphate (R01012, EC 2.7.1.121). Catalysed by phosphoenolpyruvate---glycerone phosphotransferase subunit DhaK: A4G13_02880, A4G13_05475; phosphoenolpyruvate---glycerone phosphotransferase subunit DhaL: A4G13_02885, A4G13_05480; phosphoenolpyruvate---glycerone phosphotransferase subunit DhaM: A4G13_05485.
* 4-Aminobutyraldehyde <=> 4-Aminobutanoate. 4-Aminobutyraldehyde + NADP+ + H2O <=> 4-Aminobutanoate + NADPH + H+ (R01986, EC 1.2.1.3). Catalysed by aldehyde dehydrogenase (NAD+): A4G13_05210, A4G13_07585.
* 4-Aminobutyraldehyde <=> 4-Aminobutanoate. 4-Aminobutyraldehyde + NAD+ + H2O <=> 4-Aminobutanoate + NADH + H+ (R02549, EC 1.2.1.3). Catalysed by aldehyde dehydrogenase (NAD+): A4G13_05210, A4G13_07585.
* 3,4-Dihydroxymandelaldehyde <=> 3,4-Dihydroxyphenylethyleneglycol. 3,4-Dihydroxyphenylethyleneglycol + NAD+ <=> 3,4-Dihydroxymandelaldehyde + NADH + H+ (R04880, EC 1.1.1.1). Catalysed by S-(hydroxymethyl)glutathione dehydrogenase / alcohol dehydrogenase: A4G13_04520; acetaldehyde dehydrogenase / alcohol dehydrogenase: A4G13_07945; alcohol dehydrogenase: A4G13_06595.
* 3'-Phosphoadenylyl sulfate <=> Adenylyl sulfate. 3'-Phosphoadenylyl sulfate + H2O <=> Adenylyl sulfate + Orthophosphate (R00508, EC 3.1.3.7). Catalysed by 3'(2'), 5'-bisphosphate nucleotidase: A4G13_08905.
* D-Galactose <=> D-Tagatose (R13545, EC 5.3.1.4). Catalysed by L-arabinose isomerase: A4G13_09090.
* UDP-L-arabinose <=> UDP-L-arabinofuranose (R09009, EC 5.4.99.9). Catalysed by UDP-galactopyranose mutase: A4G13_01135.
* Lactose <=> alpha-D-Glucose + D-Galactose. Lactose + H2O <=> alpha-D-Glucose + D-Galactose (R01678, EC 3.2.1.23). Catalysed by beta-galactosidase: A4G13_01560, A4G13_01815.
* Raffinose <=> Sucrose. Raffinose + H2O <=> D-Galactose + Sucrose (R01103, EC 3.2.1.22). Catalysed by alpha-galactosidase: A4G13_03800.
* Raffinose <=> Melibiose. Raffinose + H2O <=> Melibiose + D-Fructose (R02410, EC 3.2.1.26). Catalysed by beta-fructofuranosidase: A4G13_02315.
* Melibiose <=> D-Glucose. Melibiose + H2O <=> D-Galactose + D-Glucose (R01101, EC 3.2.1.22). Catalysed by alpha-galactosidase: A4G13_03800.
* Stachyose <=> D-Gal alpha 1->6D-Gal alpha 1->6D-Glucose. Stachyose + H2O <=> D-Gal alpha 1->6D-Gal alpha 1->6D-Glucose + D-Fructose (R03635, EC 3.2.1.26). Catalysed by beta-fructofuranosidase: A4G13_02315.
* D-Gal alpha 1->6D-Gal alpha 1->6D-Glucose <=> D-Galactose. D-Gal alpha 1->6D-Gal alpha 1->6D-Glucose + H2O <=> D-Galactose + Melibiose (R05549, EC 3.2.1.22). Catalysed by alpha-galactosidase: A4G13_03800.
* Raffinose <=> Stachyose. Stachyose + H2O <=> Raffinose + D-Galactose (R03634, EC 3.2.1.22). Catalysed by alpha-galactosidase: A4G13_03800.
* sn-Glycerol 3-phosphate <=> Glycerone phosphate. sn-Glycerol 3-phosphate + NAD+ <=> Glycerone phosphate + NADH + H+ (R00842, EC 1.1.1.94). Catalysed by glycerol-3-phosphate dehydrogenase (NAD(P)+): A4G13_08055.
* sn-Glycerol 3-phosphate <=> Glycerone phosphate. sn-Glycerol 3-phosphate + NADP+ <=> Glycerone phosphate + NADPH + H+ (R00844, EC 1.1.1.94). Catalysed by glycerol-3-phosphate dehydrogenase (NAD(P)+): A4G13_08055.
* sn-Glycerol 3-phosphate <=> Glycerol. ATP + Glycerol <=> ADP + sn-Glycerol 3-phosphate (R00847, EC 2.7.1.30). Catalysed by glycerol kinase: A4G13_07200.
* sn-Glycerol 3-phosphate <=> Glycerone phosphate. sn-Glycerol 3-phosphate + FAD <=> Glycerone phosphate + FADH2 (R00848, EC 1.1.5.3). Catalysed by glycerol-3-phosphate dehydrogenase: A4G13_07220; glycerol-3-phosphate dehydrogenase subunit B: A4G13_07225; glycerol-3-phosphate dehydrogenase subunit C: A4G13_07230.
* sn-Glycerol 3-phosphate <=> 1-Acyl-sn-glycerol 3-phosphate. Acyl phosphate + sn-Glycerol 3-phosphate <=> 1-Acyl-sn-glycerol 3-phosphate + Orthophosphate (R12241, EC 2.3.1.275). Catalysed by acyl phosphate:glycerol-3-phosphate acyltransferase: A4G13_06490.
* 1,2-Diacyl-sn-glycerol <=> Phosphatidate. ATP + 1,2-Diacyl-sn-glycerol <=> ADP + Phosphatidate (R02240, EC 2.7.1.107). Catalysed by diacylglycerol kinase (ATP): A4G13_09665.
